One subsystem of agita_genomic (mishakula-group/Dechloromonas_agitata_GSM), a genome-scale metabolic model of an organism or community that the file does not name: 23 reactions and 4 genes.

1. Tryptamine:oxygen oxidoreductase(deaminating), EC 1.4.3.4, 1.4.3.9
   H2O-c0 + O2-c0 + Tryptamine-c0 → H2O2-c0 + NH3-c0 + Indoleacetaldehyde-c0  (cytosol)
   Genes: NZ_KI912532_1_389072_387834
   KEGG R02173; MetaNetX MNXR104952

2. Tyramine:oxygen oxidoreductase(deaminating)(flavin-containing), EC 1.4.3.4, 1.4.3.9
   H2O-c0 + O2-c0 + Tyramine-c0 → H2O2-c0 + NH3-c0 + 4-Hydroxyphenylacetaldehyde-c0  (cytosol)
   Genes: NZ_KI912532_1_389072_387834
   KEGG R02382; MetaNetX MNXR104996

3. aminoacetone:oxygen oxidoreductase(deaminating), EC 1.4.3.4, 1.4.3.9
   H2O-c0 + O2-c0 + Aminoacetone-c0 → H2O2-c0 + NH3-c0 + 2-Oxopropanal-c0  (cytosol)
   Genes: NZ_KI912532_1_389072_387834
   KEGG R02529; MetaNetX MNXR95149

4. 4-[(1R)-2-Amino-1-hydroxyethyl]-1,2-benzenediol:oxygen oxidoreductase(deaminating)(flavin-containing), EC 1.4.3.4, 1.4.3.9
   H2O-c0 + O2-c0 + Arterenol-c0 → H2O2-c0 + NH3-c0 + 3,4-Dihydroxymandelaldehyde-c0  (cytosol)
   Genes: NZ_KI912532_1_389072_387834
   KEGG R02532; MetaNetX MNXR94988

5. Phenethylamine:oxygen oxidoreductase (deaminating), EC 1.4.3.4, 1.4.3.9
   H2O-c0 + O2-c0 + Phenethylamine-c0 → H2O2-c0 + NH3-c0 + alpha-Tolualdehyde-c0  (cytosol)
   Genes: NZ_KI912532_1_389072_387834
   KEGG R02613; MetaNetX MNXR102461

6. Phenylacetaldehyde:NAD+ oxidoreductase, EC 1.2.1.5
   H2O-c0 + NAD-c0 + alpha-Tolualdehyde-c0 ⇌ H+-c0 + NADH-c0 + PACT-c0  (cytosol)
   Genes: NZ_KI912532_1_1338042_1336603 or NZ_KI912532_1_1972421_1970919
   KEGG R02536; MetaNetX MNXR95743

7. 5-Hydroxytryptamine:oxygen oxidoreductase(deaminating)(flavin-containing), EC 1.4.3.4, 1.4.3.9
   H2O-c0 + O2-c0 + Serotonin-c0 → H2O2-c0 + NH3-c0 + 5-Hydroxyindoleacetaldehyde-c0  (cytosol)
   Genes: NZ_KI912532_1_389072_387834
   KEGG R02908; MetaNetX MNXR95082

8. N-Acetylputrescine:oxygen oxidoreductase(deaminating)(flavin-containing), EC 1.4.3.4, 1.4.3.9
   H2O-c0 + O2-c0 + N-Acetylputrescine-c0 → H2O2-c0 + NH3-c0 + N4-Acetylaminobutanal-c0  (cytosol)
   Genes: NZ_KI912532_1_389072_387834
   KEGG R04025; MetaNetX MNXR95900

9. 4-(2-Aminoethyl)-1,2-benzenediol:oxygen oxidoreductase(deaminating)(flavin-containing), EC 1.4.3.4, 1.4.3.9
   H2O-c0 + O2-c0 + Dopamine-c0 → H2O2-c0 + NH3-c0 + Protocatechuatealdehyde-c0  (cytosol)
   Genes: NZ_KI912532_1_389072_387834
   KEGG R04300; MetaNetX MNXR94989

10. N-Methylhistamine:oxygen oxidoreductase (deaminating) (copper-containing), EC 1.4.3.4, 1.4.3.9
   H2O-c0 + O2-c0 + 3-Methylhistamine-c0 → H2O2-c0 + NH3-c0 + Methylimidazoleacetaldehyde  (cytosol)
   Genes: NZ_KI912532_1_389072_387834
   KEGG R04674; MetaNetX MNXR109037

11. 3-Methoxytyramine:oxygen oxidoreductase (deaminating) (copper-containing), EC 1.4.3.4, 1.4.3.9
   H2O-c0 + O2-c0 + 3-Methoxytyramine-c0 → H2O2-c0 + NH3-c0 + 3-Methoxy-4-hydroxyphenylacetaldehyde-c0  (cytosol)
   Genes: NZ_KI912532_1_389072_387834
   KEGG R04890; MetaNetX MNXR94931

12. L-Normetanephrine:oxygen oxidoreductase (deaminating) (copper-containing), EC 1.4.3.4, 1.4.3.9
   H2O-c0 + O2-c0 + L-Normetanephrine-c0 → H2O2-c0 + NH3-c0 + 3-Methoxy-4-hydroxyphenylglycolaldehyde  (cytosol)
   Genes: NZ_KI912532_1_389072_387834
   KEGG R04893; MetaNetX MNXR109198

13. L-Aspartate:2-oxoglutarate aminotransferase, EC 2.6.1.1, 2.6.1.57, 2.6.1.27
   2-Oxoglutarate-c0 + L-Aspartate-c0 ⇌ L-Glutamate-c0 + Oxaloacetate-c0  (cytosol)
   Genes: NZ_KI912532_1_2686672_2685488
   KEGG R00355; MetaNetX MNXR96079

14. L-Tryptophan:2-oxoglutarate aminotransferase, EC 2.6.1.1, 2.6.1.57, 2.6.1.27
   2-Oxoglutarate-c0 + L-Tryptophan-c0 ⇌ L-Glutamate-c0 + Indolepyruvate-c0  (cytosol)
   Genes: NZ_KI912532_1_2686672_2685488
   KEGG R00684; MetaNetX MNXR104947

15. L-Phenylalanine:2-oxoglutarate aminotransferase, EC 2.6.1.57
   2-Oxoglutarate-c0 + L-Phenylalanine-c0 ⇌ L-Glutamate-c0 + Phenylpyruvate-c0  (cytosol)
   Genes: NZ_KI912532_1_2686672_2685488
   MetaNetX MNXR102631

16. L-tyrosine:2-oxoglutarate aminotransferase, EC 2.6.1.57
   2-Oxoglutarate-c0 + L-Tyrosine-c0 ⇌ L-Glutamate-c0 + p-hydroxyphenylpyruvate-c0  (cytosol)
   Genes: NZ_KI912532_1_2686672_2685488
   KEGG R00734; MetaNetX MNXR105000

17. L-Cysteine:2-oxoglutarate aminotransferase, EC 2.6.1.1, 2.6.1.57, 2.6.1.27
   2-Oxoglutarate-c0 + L-Cysteine-c0 ⇌ L-Glutamate-c0 + Mercaptopyruvate-c0  (cytosol)
   Genes: NZ_KI912532_1_2686672_2685488
   KEGG R00895, R00896; MetaNetX MNXR96990

18. L-cysteate:2-oxoglutarate aminotransferase, EC 2.6.1.1, 2.6.1.57, 2.6.1.27
   2-Oxoglutarate-c0 + L-Cysteate-c0 ⇌ L-Glutamate-c0 + 3-Sulfopyruvate-c0  (cytosol)
   Genes: NZ_KI912532_1_2686672_2685488
   KEGG R02433; MetaNetX MNXR95161

19. 3-Sulfino-L-alanine:2-oxoglutarate aminotransferase, EC 2.6.1.1, 2.6.1.57, 2.6.1.27
   2-Oxoglutarate-c0 + 3-Sulfinoalanine-c0 ⇌ L-Glutamate-c0 + 3-Sulfinopyruvate  (cytosol)
   Genes: NZ_KI912532_1_2686672_2685488
   KEGG R02619; MetaNetX MNXR107620

20. 5-Hydroxy-L-tryptophan:2-oxoglutarate aminotransferase, EC 2.6.1.1, 2.6.1.57, 2.6.1.27
   2-Oxoglutarate-c0 + 5-Hydroxy-L-tryptophan ⇌ L-Glutamate-c0 + 5-Hydroxyindolepyruvate  (cytosol)
   Genes: NZ_KI912532_1_2686672_2685488
   MetaNetX MNXR107675

21. R07396, EC 2.6.1.57
   L-Glutamate-c0 + 4-methylthio 2-oxobutyrate-c0 ⇌ 2-Oxoglutarate-c0 + L-Methionine-c0  (cytosol)
   Genes: NZ_KI912532_1_2686672_2685488
   KEGG R07396; MetaNetX MNXR95923

22. L-erythro-4-Hydroxyglutamate:2-oxoglutarate aminotransferase, EC 2.6.1.1, 2.6.1.57, 2.6.1.27
   2-Oxoglutarate-c0 + L-erythro-4-Hydroxyglutamate-c0 ⇌ L-Glutamate-c0 + (2R)-2-hydroxy-4-oxopentanedioate  (cytosol)
   Genes: NZ_KI912532_1_2686672_2685488

23. L-arogenate:2-oxoglutarate aminotransferase, EC 2.6.1.57
   Oxaloacetate-c0 + Pretyrosine-c0 ⇌ L-Aspartate-c0 + Prephenate-c0  (cytosol)
   Genes: NZ_KI912532_1_2686672_2685488
   KEGG R01731; MetaNetX MNXR107146

Subsystem: L-phenylalanine degradation IV (mammalian, via side chain)